1206734.4 (emmamglass/ProbioticsAndWomensHealth): Carbon fixation pathways in prokaryotes
Organism: Nocardia paucivorans NBRC 100373
3 reactions and 7 genes.
The model file names no subsystems; reactions are grouped by the subsystem or pathway that their identifiers have in BiGG, VMH, KEGG or MetaCyc, so a group may be only a fragment of its pathway.
The model names genes by KEGG entries, such as sur:STAUR_8160. These are probably homologs, not this organism's own genes.

1. Propanoyl-Coa:Nadp+ 2-Oxidoreductase, Nucleus, EC 1.3.1.-, 1.3.1.84
   NADP + Propionyl-CoA <-> NADPH + H+ + Acrylyl-CoA  (cytosol)
   Genes: sur:STAUR_8160 or cub:BJK06_07410 or pdx:Psed_3739 or doe:DENOEST_2465 or mxe:MYXE_35490

2. Succinyl-Coa:Malate Coa-Transferase, EC 2.8.3.-, 2.8.3.22
   Succinyl-CoA + L-Malate <-> Malyl-CoA + Succinate  (cytosol)
   Genes: app:CAP2UW1_2506

3. (3S)-citramalyl-CoA hydro-lyase (mesaconyl-C4-CoA-forming), EC 4.2.1.153
   (E)-3-carboxybut-2-enoyl-CoA + H2O <-> L-Citramalyl-CoA  (cytosol)
   Genes: mva:Mvan_0531